lipid IVA biosynthesis (P. putida) in an organism or community that the file does not name
Subsystem of GCA_010669225.1 (dienerlab/2026_strain_course), a genome-scale metabolic model of an organism or community that the file does not name. It holds 3 reactions and 3 genes.

- H2O + UDP-3-O-(beta-hydroxymyristoyl)-N-acetylglucosamine <=> Acetate + UDP-3-O-(beta-hydroxymyristoyl)-D-glucosamine in the cytosol. UDP-3-O-[(3R)-3-hydroxymyristoyl]-N-acetylglucosamine amidohydrolase (EC 3.5.1.108), encoded by CP048627_1_2069.
- UDP-2,3-bis(3-hydroxytetradecanoyl)glucosamine + Lipid X <=> UDP + Lipid A disaccharide in the cytosol. UDP-2,3-bis(3-hydroxytetradecanoyl)glucosamine:2,3-bis-(3-hydroxytetradecanoyl)-alpha-D-glucosaminyl-1-phosphate 2,3-bis(3-hydroxytetradecanoyl)-glucosaminyltransferase (EC 2.4.1.182), encoded by CP048627_1_2065.
- ATP + Lipid A disaccharide => H+ + ADP + Lipid IV(A) in the cytosol. ATP:2,3,2',3'-tetrakis(3-hydroxytetradecanoyl)-D-glucosaminyl-beta-D-1,6-glucosaminyl-alpha-phosphate 4-O'-phosphotransferase (EC 2.7.1.130), encoded by CP048627_1_2063.

Genes: CP048627_1_2069, CP048627_1_2065, CP048627_1_2063